Generated from BioCyc Pathway/Genome Database (djinnome/ecol316435-wgscyc): homolactic fermentation
Organism: an organism or community that the file does not name
8 reactions.
The model file names no subsystems; reactions are grouped by the subsystem or pathway that their identifiers have in BiGG, VMH, KEGG or MetaCyc, so a group may be only a fragment of its pathway.

- beta-D-glucose: C6H12O6 + ATP: C10H12N5O13P3 => H+: H + beta-D-glucose 6-phosphate: C6H11O9P + ADP: C10H12N5O10P2 in the CCO-CYTOSOL. ATP:D-glucose 6-phosphotransferase, no gene assigned.
- 3-phospho-D-glycerate: C3H4O7P + ATP: C10H12N5O13P3 <=> 1,3-bisphospho-D-glycerate: C3H4O10P2 + ADP: C10H12N5O10P2 in the CCO-CYTOSOL. ATP:3-phospho-D-glycerate 1-phosphotransferase, no gene assigned.
- pyruvate: C3H3O3 + ATP: C10H12N5O13P3 <=> H+: H + phosphoenolpyruvate: C3H2O6P + ADP: C10H12N5O10P2 in the CCO-CYTOSOL. ATP:pyruvate O2-phosphotransferase, no gene assigned.
- pyruvate: C3H3O3 + NADH: C21H27N7O14P2 + H+: H => (S)-lactate: C3H5O3 + NAD+: C21H26N7O14P2 in the CCO-CYTOSOL. (S)-Lactate:NAD+ oxidoreductase, no gene assigned.
- D-glyceraldehyde 3-phosphate: C3H5O6P + phosphate: HO4P + NAD+: C21H26N7O14P2 <=> H+: H + 1,3-bisphospho-D-glycerate: C3H4O10P2 + NADH: C21H27N7O14P2 in the CCO-CYTOSOL. D-Glyceraldehyde-3-phosphate:NAD+ oxidoreductase(phosphorylating), no gene assigned.
- beta-D-glucose 6-phosphate: C6H11O9P <=> D-fructose 6-phosphate: C6H11O9P in the CCO-CYTOSOL. beta-D-Glucose 6-phosphate ketol-isomerase, no gene assigned.
- fructose-1,6-bisphosphate: C6H10O12P2 <=> dihydroxyacetone phosphate: C3H5O6P + D-glyceraldehyde 3-phosphate: C3H5O6P in the CCO-CYTOSOL. 1,6-Diphosphofructose aldolase, no gene assigned.
- D-glyceraldehyde 3-phosphate: C3H5O6P <=> dihydroxyacetone phosphate: C3H5O6P in the CCO-CYTOSOL. D-Glyceraldehyde-3-phosphate ketol-isomerase, no gene assigned.